testcomputeFluxSplitsData (opencobra/cobratoolbox): Urea cycle
Organism: Homo sapiens
22 reactions and 20 genes.

1. Arginase, Mitochondrial, EC 3.5.3.1
   H2O + L-Arginine => Urea + Ornithine  (mitochondrion)
   Genes: ARG2
   Evidence: PMID 9144563

2. Ornithine Carbamoyltransferase, Irreversible, EC 2.1.3.3
   Ornithine + Carbamoyl Phosphate => H+ + Orthophosphate + L-Citrulline  (mitochondrion)
   Genes: OTC
   Evidence: PMID 12538786, 6372096

3. Ornithine Transaminase Reversible, Mitochondrial, EC 2.6.1.13
   2-Oxoglutarate + Ornithine <=> L-Glutamate + L-Glutamate 5-Semialdehyde  (mitochondrion)
   Genes: OAT
   Evidence: PMID 9514741
   Note: kh 1/7/03 SAB m

4. L-Glutamate 5-Semialdehyde:NAD+ Oxidoreductase, EC 1.5.1.12
   H2O + NAD+ + L-Glutamate 5-Semialdehyde <=> 2 H+ + NADH + L-Glutamate  (mitochondrion)
   Genes: ALDH4A1
   Evidence: PMID 1286669, 2211729

5. N-Acteylglutamate Synthase, Mitochondrial, EC 2.3.1.1
   L-Glutamate + Acetyl Coenzyme A => H+ + CoA + N-Acetyl-L-Glutamate  (mitochondrion)
   Genes: NAGS
   Evidence: PMID 12459178

6. Glutamate 5-Kinase, Mitochondrial, EC 2.7.2.11
   L-Glutamate + ATP => ADP + L-Glutamate 5-Phosphate  (mitochondrion)
   Genes: ALDH18A1
   Evidence: PMID 10037775

7. Glutamate-5-Semialdehyde Dehydrogenase, Mitochondrial, EC 1.2.1.41
   H+ + NADPH + L-Glutamate 5-Phosphate => NADP+ + Orthophosphate + L-Glutamate 5-Semialdehyde  (mitochondrion)
   Genes: ALDH18A1
   Evidence: PMID 10037775
   Note: SAB m TDV: name change from G5SDm

8. Urea Transport via Diffusion
   Urea [cytosol] <=> Urea [mitochondrion]
   Genes: AQP9
   Evidence: PMID 12096044, 16126913, 9733774

9. Sarcosine Dehydrogenase, Mitochondrial, EC 1.5.99.2
   FAD + Sarcosine + 5,6,7,8-Tetrahydrofolate => FADH2 + Glycine + 5,10-Methylenetetrahydrofolate  (mitochondrion)
   Genes: SARDH
   Evidence: PMID 10444331
   Note: SAB EC # is questionable overall reaction is questionable

10. Spermine Synthase, EC 2.5.1.22
   S-Adenosylmethioninamine + Spermidine => H+ + Spermine + 5-Methylthioadenosine  (cytosol)
   Genes: SMS or SRM
   Evidence: PMID 7546290

11. Carbon-Dioxide:Ammonia Ligase (ADP-Forming, Carbamate-Phosphorylating), EC 6.3.4.16
   H2O + CO2 + 2 ATP + Ammonium => 3 H+ + 2 ADP + Orthophosphate + Carbamoyl Phosphate  (mitochondrion)
   Genes: CPS1
   Evidence: PMID 15897806, 175068, 2893372, 3886433, 4347313, 7248316

12. L-Glutamine:Pyruvate Aminotransferase, EC 2.6.1.15
   Pyruvate + L-Glutamine => L-Alanine + 2-Oxoglutaramate  (mitochondrion)
   Evidence: PMID 12850267, 1296212, 3003500, 4762917, 4797019, 4822504, 5059882

13. 2-Oxoglutaramate Amidohydrolase, EC 3.5.1.3
   H2O + 2-Oxoglutaramate => 2-Oxoglutarate + Ammonium  (mitochondrion)
   Genes: NIT2
   Evidence: PMID 3003502, 319948, 4436326, 5114531, 894284
   Note: IT - fixed proton

14. ATP Creatine Kinase, EC 2.7.3.2
   ATP + Creatine => H+ + ADP + Phosphocreatine  (mitochondrion)
   Genes: CKMT1B or CKMT2 or CKMT1A
   Evidence: PMID 1917943, 2914937
   Note: kegg C02305 MJC

15. Phosphocreatine Transport To/from Mitochondria via Diffusion
   Phosphocreatine [mitochondrion] => Phosphocreatine [cytosol]
   Evidence: PMID 14977199, 3896131

16. Creatinine Synthase
   Phosphocreatine => Orthophosphate + Creatinine  (cytosol)
   Evidence: PMID 12883891

17. ATP Creatine Kinase, Cytosolic, EC 2.7.3.2
   ATP + Creatine => H+ + ADP + Phosphocreatine  (cytosol)
   Genes: CKB or CKM
   Evidence: PMID 2883200, 3034271
   Note: kegg C02305 MJC SAB c

18. Creatine Transport To/from Mitochondria via Diffusion
   Creatine [cytosol] => Creatine [mitochondrion]
   Evidence: PMID 14977199, 3896131

19. Guanidinoacetate N-Methyltransferase, Cytosolic, EC 2.1.1.2
   S-Adenosyl-L-Methionine + Guanidinoacetic Acid <=> H+ + S-Adenosyl-L-Homocysteine + Creatine  (cytosol)
   Genes: GAMT or GAMT
   Evidence: PMID 2001229

20. Glycine Amidinotransferase, Cytosolic, EC 2.1.4.1
   Glycine + L-Arginine => Ornithine + Guanidinoacetic Acid  (cytosol)
   Genes: GATM
   Evidence: PMID 8547310

21. Glycine Amidinotransferase, Cytosolic, EC 2.1.4.1
   Ornithine + Guanidinoacetic Acid => Glycine + L-Arginine  (cytosol)
   Genes: GATM
   Evidence: PMID 8547310

22. Arginase, EC 3.5.3.1
   H2O + L-Arginine => Ornithine + Urea  (cytosol)
   Genes: ARG1 or ARG2
   Evidence: PMID 1008818